Fatty acid activation (endoplasmic reticular) in Homo sapiens (part 3 of 4)
Subsystem of ecModel (SysBioChalmers/EnzymeConstrained_humanModels), a genome-scale metabolic model of Homo sapiens. It holds 547 reactions and 5 genes.

reaction | equation | compartment | EC | gene rule | PMID
HMR_2974No1: (No1) | 0.00023148 prot_O60488 [extracellular] + pmet_HMR_2974 [endoplasmic reticulum] → ATP [endoplasmic reticulum] + cis-erucic acid [endoplasmic reticulum] + CoA [endoplasmic reticulum] | several | - | ACSL4 | -
arm_HMR_2974_REV: (reversible) (arm) | ATP + cis-erucic acid + CoA → pmet_HMR_2974_REV | endoplasmic reticulum | - | ACSL4 or ACSL3 or ACSL1 or ACSL5 | -
HMR_2974_REVNo1: (reversible) (No1) | 0.0095785 prot_O60488 [extracellular] + pmet_HMR_2974_REV [endoplasmic reticulum] → (13Z)-docosenoyl-CoA [endoplasmic reticulum] + AMP [endoplasmic reticulum] + PPi [endoplasmic reticulum] | several | - | ACSL4 | -
HMR_2974_REVNo2: (reversible) (No2) | 0.0095785 prot_O95573 [extracellular] + pmet_HMR_2974_REV [endoplasmic reticulum] → (13Z)-docosenoyl-CoA [endoplasmic reticulum] + AMP [endoplasmic reticulum] + PPi [endoplasmic reticulum] | several | - | ACSL3 | -
HMR_2974_REVNo3: (reversible) (No3) | 0.0095785 prot_P33121 [extracellular] + pmet_HMR_2974_REV [endoplasmic reticulum] → (13Z)-docosenoyl-CoA [endoplasmic reticulum] + AMP [endoplasmic reticulum] + PPi [endoplasmic reticulum] | several | - | ACSL1 | -
HMR_2974_REVNo4: (reversible) (No4) | 0.0095785 prot_Q9ULC5 [extracellular] + pmet_HMR_2974_REV [endoplasmic reticulum] → (13Z)-docosenoyl-CoA [endoplasmic reticulum] + AMP [endoplasmic reticulum] + PPi [endoplasmic reticulum] | several | - | ACSL5 | -
HMR_2974No2: (No2) | 0.00023148 prot_O95573 [extracellular] + pmet_HMR_2974 [endoplasmic reticulum] → ATP [endoplasmic reticulum] + cis-erucic acid [endoplasmic reticulum] + CoA [endoplasmic reticulum] | several | - | ACSL3 | -
HMR_2974No3: (No3) | 0.00023148 prot_P33121 [extracellular] + pmet_HMR_2974 [endoplasmic reticulum] → ATP [endoplasmic reticulum] + cis-erucic acid [endoplasmic reticulum] + CoA [endoplasmic reticulum] | several | - | ACSL1 | -
HMR_2974No4: (No4) | 0.00023148 prot_Q9ULC5 [extracellular] + pmet_HMR_2974 [endoplasmic reticulum] → ATP [endoplasmic reticulum] + cis-erucic acid [endoplasmic reticulum] + CoA [endoplasmic reticulum] | several | - | ACSL5 | -
arm_HMR_2975: (arm) | (11Z)-docosenoyl-CoA + AMP + PPi → pmet_HMR_2975 | endoplasmic reticulum | - | ACSL4 or ACSL3 or ACSL1 or ACSL5 | -
HMR_2975No1: (No1) | 0.00023148 prot_O60488 [extracellular] + pmet_HMR_2975 [endoplasmic reticulum] → ATP [endoplasmic reticulum] + cis-cetoleic acid [endoplasmic reticulum] + CoA [endoplasmic reticulum] | several | - | ACSL4 | -
arm_HMR_2975_REV: (reversible) (arm) | ATP + cis-cetoleic acid + CoA → pmet_HMR_2975_REV | endoplasmic reticulum | - | ACSL4 or ACSL3 or ACSL1 or ACSL5 | -
HMR_2975_REVNo1: (reversible) (No1) | 0.0095785 prot_O60488 [extracellular] + pmet_HMR_2975_REV [endoplasmic reticulum] → (11Z)-docosenoyl-CoA [endoplasmic reticulum] + AMP [endoplasmic reticulum] + PPi [endoplasmic reticulum] | several | - | ACSL4 | -
HMR_2975_REVNo2: (reversible) (No2) | 0.0095785 prot_O95573 [extracellular] + pmet_HMR_2975_REV [endoplasmic reticulum] → (11Z)-docosenoyl-CoA [endoplasmic reticulum] + AMP [endoplasmic reticulum] + PPi [endoplasmic reticulum] | several | - | ACSL3 | -
HMR_2975_REVNo3: (reversible) (No3) | 0.0095785 prot_P33121 [extracellular] + pmet_HMR_2975_REV [endoplasmic reticulum] → (11Z)-docosenoyl-CoA [endoplasmic reticulum] + AMP [endoplasmic reticulum] + PPi [endoplasmic reticulum] | several | - | ACSL1 | -
HMR_2975_REVNo4: (reversible) (No4) | 0.0095785 prot_Q9ULC5 [extracellular] + pmet_HMR_2975_REV [endoplasmic reticulum] → (11Z)-docosenoyl-CoA [endoplasmic reticulum] + AMP [endoplasmic reticulum] + PPi [endoplasmic reticulum] | several | - | ACSL5 | -
HMR_2975No2: (No2) | 0.00023148 prot_O95573 [extracellular] + pmet_HMR_2975 [endoplasmic reticulum] → ATP [endoplasmic reticulum] + cis-cetoleic acid [endoplasmic reticulum] + CoA [endoplasmic reticulum] | several | - | ACSL3 | -
HMR_2975No3: (No3) | 0.00023148 prot_P33121 [extracellular] + pmet_HMR_2975 [endoplasmic reticulum] → ATP [endoplasmic reticulum] + cis-cetoleic acid [endoplasmic reticulum] + CoA [endoplasmic reticulum] | several | - | ACSL1 | -
HMR_2975No4: (No4) | 0.00023148 prot_Q9ULC5 [extracellular] + pmet_HMR_2975 [endoplasmic reticulum] → ATP [endoplasmic reticulum] + cis-cetoleic acid [endoplasmic reticulum] + CoA [endoplasmic reticulum] | several | - | ACSL5 | -
arm_HMR_2976: (arm) | AMP + PPi + tricosanoyl-CoA → pmet_HMR_2976 | endoplasmic reticulum | - | ACSL4 or ACSL3 or ACSL1 or ACSL5 | -
HMR_2976No1: (No1) | 0.00023148 prot_O60488 [extracellular] + pmet_HMR_2976 [endoplasmic reticulum] → ATP [endoplasmic reticulum] + CoA [endoplasmic reticulum] + tricosanoic acid [endoplasmic reticulum] | several | - | ACSL4 | -
arm_HMR_2976_REV: (reversible) (arm) | ATP + CoA + tricosanoic acid → pmet_HMR_2976_REV | endoplasmic reticulum | - | ACSL4 or ACSL3 or ACSL1 or ACSL5 | -
HMR_2976_REVNo1: (reversible) (No1) | 0.0095785 prot_O60488 [extracellular] + pmet_HMR_2976_REV [endoplasmic reticulum] → AMP [endoplasmic reticulum] + PPi [endoplasmic reticulum] + tricosanoyl-CoA [endoplasmic reticulum] | several | - | ACSL4 | -
HMR_2976_REVNo2: (reversible) (No2) | 0.0095785 prot_O95573 [extracellular] + pmet_HMR_2976_REV [endoplasmic reticulum] → AMP [endoplasmic reticulum] + PPi [endoplasmic reticulum] + tricosanoyl-CoA [endoplasmic reticulum] | several | - | ACSL3 | -
HMR_2976_REVNo3: (reversible) (No3) | 0.0095785 prot_P33121 [extracellular] + pmet_HMR_2976_REV [endoplasmic reticulum] → AMP [endoplasmic reticulum] + PPi [endoplasmic reticulum] + tricosanoyl-CoA [endoplasmic reticulum] | several | - | ACSL1 | -
HMR_2976_REVNo4: (reversible) (No4) | 0.0095785 prot_Q9ULC5 [extracellular] + pmet_HMR_2976_REV [endoplasmic reticulum] → AMP [endoplasmic reticulum] + PPi [endoplasmic reticulum] + tricosanoyl-CoA [endoplasmic reticulum] | several | - | ACSL5 | -
HMR_2976No2: (No2) | 0.00023148 prot_O95573 [extracellular] + pmet_HMR_2976 [endoplasmic reticulum] → ATP [endoplasmic reticulum] + CoA [endoplasmic reticulum] + tricosanoic acid [endoplasmic reticulum] | several | - | ACSL3 | -
HMR_2976No3: (No3) | 0.00023148 prot_P33121 [extracellular] + pmet_HMR_2976 [endoplasmic reticulum] → ATP [endoplasmic reticulum] + CoA [endoplasmic reticulum] + tricosanoic acid [endoplasmic reticulum] | several | - | ACSL1 | -
HMR_2976No4: (No4) | 0.00023148 prot_Q9ULC5 [extracellular] + pmet_HMR_2976 [endoplasmic reticulum] → ATP [endoplasmic reticulum] + CoA [endoplasmic reticulum] + tricosanoic acid [endoplasmic reticulum] | several | - | ACSL5 | -
arm_HMR_2977: (arm) | AMP + PPi + tetracosanoyl-CoA → pmet_HMR_2977 | endoplasmic reticulum | - | ACSL4 or ACSL3 or ACSL1 or ACSL5 | -
HMR_2977No1: (No1) | 0.00023148 prot_O60488 [extracellular] + pmet_HMR_2977 [endoplasmic reticulum] → ATP [endoplasmic reticulum] + CoA [endoplasmic reticulum] + lignocerate [endoplasmic reticulum] | several | - | ACSL4 | -
arm_HMR_2977_REV: (reversible) (arm) | ATP + CoA + lignocerate → pmet_HMR_2977_REV | endoplasmic reticulum | - | ACSL4 or ACSL3 or ACSL1 or ACSL5 | -
HMR_2977_REVNo1: (reversible) (No1) | 0.0095785 prot_O60488 [extracellular] + pmet_HMR_2977_REV [endoplasmic reticulum] → AMP [endoplasmic reticulum] + PPi [endoplasmic reticulum] + tetracosanoyl-CoA [endoplasmic reticulum] | several | - | ACSL4 | -
HMR_2977_REVNo2: (reversible) (No2) | 0.0095785 prot_O95573 [extracellular] + pmet_HMR_2977_REV [endoplasmic reticulum] → AMP [endoplasmic reticulum] + PPi [endoplasmic reticulum] + tetracosanoyl-CoA [endoplasmic reticulum] | several | - | ACSL3 | -
HMR_2977_REVNo3: (reversible) (No3) | 0.0095785 prot_P33121 [extracellular] + pmet_HMR_2977_REV [endoplasmic reticulum] → AMP [endoplasmic reticulum] + PPi [endoplasmic reticulum] + tetracosanoyl-CoA [endoplasmic reticulum] | several | - | ACSL1 | -
HMR_2977_REVNo4: (reversible) (No4) | 0.0095785 prot_Q9ULC5 [extracellular] + pmet_HMR_2977_REV [endoplasmic reticulum] → AMP [endoplasmic reticulum] + PPi [endoplasmic reticulum] + tetracosanoyl-CoA [endoplasmic reticulum] | several | - | ACSL5 | -
HMR_2977No2: (No2) | 0.00023148 prot_O95573 [extracellular] + pmet_HMR_2977 [endoplasmic reticulum] → ATP [endoplasmic reticulum] + CoA [endoplasmic reticulum] + lignocerate [endoplasmic reticulum] | several | - | ACSL3 | -
HMR_2977No3: (No3) | 0.00023148 prot_P33121 [extracellular] + pmet_HMR_2977 [endoplasmic reticulum] → ATP [endoplasmic reticulum] + CoA [endoplasmic reticulum] + lignocerate [endoplasmic reticulum] | several | - | ACSL1 | -
HMR_2977No4: (No4) | 0.00023148 prot_Q9ULC5 [extracellular] + pmet_HMR_2977 [endoplasmic reticulum] → ATP [endoplasmic reticulum] + CoA [endoplasmic reticulum] + lignocerate [endoplasmic reticulum] | several | - | ACSL5 | -
arm_HMR_2978: (arm) | (15Z)-tetracosenoyl-CoA + AMP + PPi → pmet_HMR_2978 | endoplasmic reticulum | - | ACSL4 or ACSL3 or ACSL1 or ACSL5 | -
HMR_2978No1: (No1) | 0.00023148 prot_O60488 [extracellular] + pmet_HMR_2978 [endoplasmic reticulum] → ATP [endoplasmic reticulum] + CoA [endoplasmic reticulum] + nervonic acid [endoplasmic reticulum] | several | - | ACSL4 | -
arm_HMR_2978_REV: (reversible) (arm) | ATP + CoA + nervonic acid → pmet_HMR_2978_REV | endoplasmic reticulum | - | ACSL4 or ACSL3 or ACSL1 or ACSL5 | -
HMR_2978_REVNo1: (reversible) (No1) | 0.0095785 prot_O60488 [extracellular] + pmet_HMR_2978_REV [endoplasmic reticulum] → (15Z)-tetracosenoyl-CoA [endoplasmic reticulum] + AMP [endoplasmic reticulum] + PPi [endoplasmic reticulum] | several | - | ACSL4 | -
HMR_2978_REVNo2: (reversible) (No2) | 0.0095785 prot_O95573 [extracellular] + pmet_HMR_2978_REV [endoplasmic reticulum] → (15Z)-tetracosenoyl-CoA [endoplasmic reticulum] + AMP [endoplasmic reticulum] + PPi [endoplasmic reticulum] | several | - | ACSL3 | -
HMR_2978_REVNo3: (reversible) (No3) | 0.0095785 prot_P33121 [extracellular] + pmet_HMR_2978_REV [endoplasmic reticulum] → (15Z)-tetracosenoyl-CoA [endoplasmic reticulum] + AMP [endoplasmic reticulum] + PPi [endoplasmic reticulum] | several | - | ACSL1 | -
HMR_2978_REVNo4: (reversible) (No4) | 0.0095785 prot_Q9ULC5 [extracellular] + pmet_HMR_2978_REV [endoplasmic reticulum] → (15Z)-tetracosenoyl-CoA [endoplasmic reticulum] + AMP [endoplasmic reticulum] + PPi [endoplasmic reticulum] | several | - | ACSL5 | -
HMR_2978No2: (No2) | 0.00023148 prot_O95573 [extracellular] + pmet_HMR_2978 [endoplasmic reticulum] → ATP [endoplasmic reticulum] + CoA [endoplasmic reticulum] + nervonic acid [endoplasmic reticulum] | several | - | ACSL3 | -
HMR_2978No3: (No3) | 0.00023148 prot_P33121 [extracellular] + pmet_HMR_2978 [endoplasmic reticulum] → ATP [endoplasmic reticulum] + CoA [endoplasmic reticulum] + nervonic acid [endoplasmic reticulum] | several | - | ACSL1 | -
HMR_2978No4: (No4) | 0.00023148 prot_Q9ULC5 [extracellular] + pmet_HMR_2978 [endoplasmic reticulum] → ATP [endoplasmic reticulum] + CoA [endoplasmic reticulum] + nervonic acid [endoplasmic reticulum] | several | - | ACSL5 | -
arm_HMR_2979: (arm) | AMP + hexacosanoyl-CoA + PPi → pmet_HMR_2979 | endoplasmic reticulum | - | ACSL4 or ACSL3 or ACSL1 or ACSL5 | -
HMR_2979No1: (No1) | 0.00023148 prot_O60488 [extracellular] + pmet_HMR_2979 [endoplasmic reticulum] → ATP [endoplasmic reticulum] + cerotic acid [endoplasmic reticulum] + CoA [endoplasmic reticulum] | several | - | ACSL4 | -
arm_HMR_2979_REV: (reversible) (arm) | ATP + cerotic acid + CoA → pmet_HMR_2979_REV | endoplasmic reticulum | - | ACSL4 or ACSL3 or ACSL1 or ACSL5 | -
HMR_2979_REVNo1: (reversible) (No1) | 0.0095785 prot_O60488 [extracellular] + pmet_HMR_2979_REV [endoplasmic reticulum] → AMP [endoplasmic reticulum] + hexacosanoyl-CoA [endoplasmic reticulum] + PPi [endoplasmic reticulum] | several | - | ACSL4 | -
HMR_2979_REVNo2: (reversible) (No2) | 0.0095785 prot_O95573 [extracellular] + pmet_HMR_2979_REV [endoplasmic reticulum] → AMP [endoplasmic reticulum] + hexacosanoyl-CoA [endoplasmic reticulum] + PPi [endoplasmic reticulum] | several | - | ACSL3 | -
HMR_2979_REVNo3: (reversible) (No3) | 0.0095785 prot_P33121 [extracellular] + pmet_HMR_2979_REV [endoplasmic reticulum] → AMP [endoplasmic reticulum] + hexacosanoyl-CoA [endoplasmic reticulum] + PPi [endoplasmic reticulum] | several | - | ACSL1 | -
HMR_2979_REVNo4: (reversible) (No4) | 0.0095785 prot_Q9ULC5 [extracellular] + pmet_HMR_2979_REV [endoplasmic reticulum] → AMP [endoplasmic reticulum] + hexacosanoyl-CoA [endoplasmic reticulum] + PPi [endoplasmic reticulum] | several | - | ACSL5 | -
HMR_2979No2: (No2) | 0.00023148 prot_O95573 [extracellular] + pmet_HMR_2979 [endoplasmic reticulum] → ATP [endoplasmic reticulum] + cerotic acid [endoplasmic reticulum] + CoA [endoplasmic reticulum] | several | - | ACSL3 | -
HMR_2979No3: (No3) | 0.00023148 prot_P33121 [extracellular] + pmet_HMR_2979 [endoplasmic reticulum] → ATP [endoplasmic reticulum] + cerotic acid [endoplasmic reticulum] + CoA [endoplasmic reticulum] | several | - | ACSL1 | -
HMR_2979No4: (No4) | 0.00023148 prot_Q9ULC5 [extracellular] + pmet_HMR_2979 [endoplasmic reticulum] → ATP [endoplasmic reticulum] + cerotic acid [endoplasmic reticulum] + CoA [endoplasmic reticulum] | several | - | ACSL5 | -
arm_HMR_2980: (arm) | AMP + hexacosenoyl-CoA + PPi → pmet_HMR_2980 | endoplasmic reticulum | - | ACSL4 or ACSL3 or ACSL1 or ACSL5 | -
HMR_2980No1: (No1) | 0.00023148 prot_O60488 [extracellular] + pmet_HMR_2980 [endoplasmic reticulum] → ATP [endoplasmic reticulum] + CoA [endoplasmic reticulum] + ximenic acid [endoplasmic reticulum] | several | - | ACSL4 | -
arm_HMR_2980_REV: (reversible) (arm) | ATP + CoA + ximenic acid → pmet_HMR_2980_REV | endoplasmic reticulum | - | ACSL4 or ACSL3 or ACSL1 or ACSL5 | -
HMR_2980_REVNo1: (reversible) (No1) | 0.0095785 prot_O60488 [extracellular] + pmet_HMR_2980_REV [endoplasmic reticulum] → AMP [endoplasmic reticulum] + hexacosenoyl-CoA [endoplasmic reticulum] + PPi [endoplasmic reticulum] | several | - | ACSL4 | -
HMR_2980_REVNo2: (reversible) (No2) | 0.0095785 prot_O95573 [extracellular] + pmet_HMR_2980_REV [endoplasmic reticulum] → AMP [endoplasmic reticulum] + hexacosenoyl-CoA [endoplasmic reticulum] + PPi [endoplasmic reticulum] | several | - | ACSL3 | -
HMR_2980_REVNo3: (reversible) (No3) | 0.0095785 prot_P33121 [extracellular] + pmet_HMR_2980_REV [endoplasmic reticulum] → AMP [endoplasmic reticulum] + hexacosenoyl-CoA [endoplasmic reticulum] + PPi [endoplasmic reticulum] | several | - | ACSL1 | -
HMR_2980_REVNo4: (reversible) (No4) | 0.0095785 prot_Q9ULC5 [extracellular] + pmet_HMR_2980_REV [endoplasmic reticulum] → AMP [endoplasmic reticulum] + hexacosenoyl-CoA [endoplasmic reticulum] + PPi [endoplasmic reticulum] | several | - | ACSL5 | -
HMR_2980No2: (No2) | 0.00023148 prot_O95573 [extracellular] + pmet_HMR_2980 [endoplasmic reticulum] → ATP [endoplasmic reticulum] + CoA [endoplasmic reticulum] + ximenic acid [endoplasmic reticulum] | several | - | ACSL3 | -
HMR_2980No3: (No3) | 0.00023148 prot_P33121 [extracellular] + pmet_HMR_2980 [endoplasmic reticulum] → ATP [endoplasmic reticulum] + CoA [endoplasmic reticulum] + ximenic acid [endoplasmic reticulum] | several | - | ACSL1 | -
HMR_2980No4: (No4) | 0.00023148 prot_Q9ULC5 [extracellular] + pmet_HMR_2980 [endoplasmic reticulum] → ATP [endoplasmic reticulum] + CoA [endoplasmic reticulum] + ximenic acid [endoplasmic reticulum] | several | - | ACSL5 | -
arm_HMR_2981: (arm) | AMP + linolenoyl-CoA + PPi → pmet_HMR_2981 | endoplasmic reticulum | - | ACSL4 or ACSL3 or ACSL1 or ACSL5 | -
HMR_2981No1: (No1) | 0.00023148 prot_O60488 [extracellular] + pmet_HMR_2981 [endoplasmic reticulum] → ATP [endoplasmic reticulum] + CoA [endoplasmic reticulum] + linolenate [endoplasmic reticulum] | several | - | ACSL4 | -
arm_HMR_2981_REV: (reversible) (arm) | ATP + CoA + linolenate → pmet_HMR_2981_REV | endoplasmic reticulum | - | ACSL4 or ACSL3 or ACSL1 or ACSL5 | -
HMR_2981_REVNo1: (reversible) (No1) | 0.0095785 prot_O60488 [extracellular] + pmet_HMR_2981_REV [endoplasmic reticulum] → AMP [endoplasmic reticulum] + linolenoyl-CoA [endoplasmic reticulum] + PPi [endoplasmic reticulum] | several | - | ACSL4 | -
HMR_2981_REVNo2: (reversible) (No2) | 0.0095785 prot_O95573 [extracellular] + pmet_HMR_2981_REV [endoplasmic reticulum] → AMP [endoplasmic reticulum] + linolenoyl-CoA [endoplasmic reticulum] + PPi [endoplasmic reticulum] | several | - | ACSL3 | -
HMR_2981_REVNo3: (reversible) (No3) | 0.0095785 prot_P33121 [extracellular] + pmet_HMR_2981_REV [endoplasmic reticulum] → AMP [endoplasmic reticulum] + linolenoyl-CoA [endoplasmic reticulum] + PPi [endoplasmic reticulum] | several | - | ACSL1 | -
HMR_2981_REVNo4: (reversible) (No4) | 0.0095785 prot_Q9ULC5 [extracellular] + pmet_HMR_2981_REV [endoplasmic reticulum] → AMP [endoplasmic reticulum] + linolenoyl-CoA [endoplasmic reticulum] + PPi [endoplasmic reticulum] | several | - | ACSL5 | -
HMR_2981No2: (No2) | 0.00023148 prot_O95573 [extracellular] + pmet_HMR_2981 [endoplasmic reticulum] → ATP [endoplasmic reticulum] + CoA [endoplasmic reticulum] + linolenate [endoplasmic reticulum] | several | - | ACSL3 | -
HMR_2981No3: (No3) | 0.00023148 prot_P33121 [extracellular] + pmet_HMR_2981 [endoplasmic reticulum] → ATP [endoplasmic reticulum] + CoA [endoplasmic reticulum] + linolenate [endoplasmic reticulum] | several | - | ACSL1 | -
HMR_2981No4: (No4) | 0.00023148 prot_Q9ULC5 [extracellular] + pmet_HMR_2981 [endoplasmic reticulum] → ATP [endoplasmic reticulum] + CoA [endoplasmic reticulum] + linolenate [endoplasmic reticulum] | several | - | ACSL5 | -
arm_HMR_2982: (arm) | (6Z,9Z,12Z,15Z)-octadecatetraenoyl-CoA + AMP + PPi → pmet_HMR_2982 | endoplasmic reticulum | - | ACSL4 or ACSL3 or ACSL1 or ACSL5 | -
HMR_2982No1: (No1) | 0.00023148 prot_O60488 [extracellular] + pmet_HMR_2982 [endoplasmic reticulum] → ATP [endoplasmic reticulum] + CoA [endoplasmic reticulum] + stearidonic acid [endoplasmic reticulum] | several | - | ACSL4 | -
arm_HMR_2982_REV: (reversible) (arm) | ATP + CoA + stearidonic acid → pmet_HMR_2982_REV | endoplasmic reticulum | - | ACSL4 or ACSL3 or ACSL1 or ACSL5 | -
HMR_2982_REVNo1: (reversible) (No1) | 0.0095785 prot_O60488 [extracellular] + pmet_HMR_2982_REV [endoplasmic reticulum] → (6Z,9Z,12Z,15Z)-octadecatetraenoyl-CoA [endoplasmic reticulum] + AMP [endoplasmic reticulum] + PPi [endoplasmic reticulum] | several | - | ACSL4 | -
HMR_2982_REVNo2: (reversible) (No2) | 0.0095785 prot_O95573 [extracellular] + pmet_HMR_2982_REV [endoplasmic reticulum] → (6Z,9Z,12Z,15Z)-octadecatetraenoyl-CoA [endoplasmic reticulum] + AMP [endoplasmic reticulum] + PPi [endoplasmic reticulum] | several | - | ACSL3 | -
HMR_2982_REVNo3: (reversible) (No3) | 0.0095785 prot_P33121 [extracellular] + pmet_HMR_2982_REV [endoplasmic reticulum] → (6Z,9Z,12Z,15Z)-octadecatetraenoyl-CoA [endoplasmic reticulum] + AMP [endoplasmic reticulum] + PPi [endoplasmic reticulum] | several | - | ACSL1 | -
HMR_2982_REVNo4: (reversible) (No4) | 0.0095785 prot_Q9ULC5 [extracellular] + pmet_HMR_2982_REV [endoplasmic reticulum] → (6Z,9Z,12Z,15Z)-octadecatetraenoyl-CoA [endoplasmic reticulum] + AMP [endoplasmic reticulum] + PPi [endoplasmic reticulum] | several | - | ACSL5 | -
HMR_2982No2: (No2) | 0.00023148 prot_O95573 [extracellular] + pmet_HMR_2982 [endoplasmic reticulum] → ATP [endoplasmic reticulum] + CoA [endoplasmic reticulum] + stearidonic acid [endoplasmic reticulum] | several | - | ACSL3 | -
HMR_2982No3: (No3) | 0.00023148 prot_P33121 [extracellular] + pmet_HMR_2982 [endoplasmic reticulum] → ATP [endoplasmic reticulum] + CoA [endoplasmic reticulum] + stearidonic acid [endoplasmic reticulum] | several | - | ACSL1 | -
HMR_2982No4: (No4) | 0.00023148 prot_Q9ULC5 [extracellular] + pmet_HMR_2982 [endoplasmic reticulum] → ATP [endoplasmic reticulum] + CoA [endoplasmic reticulum] + stearidonic acid [endoplasmic reticulum] | several | - | ACSL5 | -
arm_HMR_2983: (arm) | (8Z,11Z,14Z,17Z)-eicosatetraenoyl-CoA + AMP + PPi → pmet_HMR_2983 | endoplasmic reticulum | - | ACSL4 or ACSL3 or ACSL1 or ACSL5 | -
HMR_2983No1: (No1) | 0.00023148 prot_O60488 [extracellular] + pmet_HMR_2983 [endoplasmic reticulum] → ATP [endoplasmic reticulum] + CoA [endoplasmic reticulum] + omega-3-arachidonic acid [endoplasmic reticulum] | several | - | ACSL4 | -
arm_HMR_2983_REV: (reversible) (arm) | ATP + CoA + omega-3-arachidonic acid → pmet_HMR_2983_REV | endoplasmic reticulum | - | ACSL4 or ACSL3 or ACSL1 or ACSL5 | -
HMR_2983_REVNo1: (reversible) (No1) | 0.0095785 prot_O60488 [extracellular] + pmet_HMR_2983_REV [endoplasmic reticulum] → (8Z,11Z,14Z,17Z)-eicosatetraenoyl-CoA [endoplasmic reticulum] + AMP [endoplasmic reticulum] + PPi [endoplasmic reticulum] | several | - | ACSL4 | -
HMR_2983_REVNo2: (reversible) (No2) | 0.0095785 prot_O95573 [extracellular] + pmet_HMR_2983_REV [endoplasmic reticulum] → (8Z,11Z,14Z,17Z)-eicosatetraenoyl-CoA [endoplasmic reticulum] + AMP [endoplasmic reticulum] + PPi [endoplasmic reticulum] | several | - | ACSL3 | -
HMR_2983_REVNo3: (reversible) (No3) | 0.0095785 prot_P33121 [extracellular] + pmet_HMR_2983_REV [endoplasmic reticulum] → (8Z,11Z,14Z,17Z)-eicosatetraenoyl-CoA [endoplasmic reticulum] + AMP [endoplasmic reticulum] + PPi [endoplasmic reticulum] | several | - | ACSL1 | -
HMR_2983_REVNo4: (reversible) (No4) | 0.0095785 prot_Q9ULC5 [extracellular] + pmet_HMR_2983_REV [endoplasmic reticulum] → (8Z,11Z,14Z,17Z)-eicosatetraenoyl-CoA [endoplasmic reticulum] + AMP [endoplasmic reticulum] + PPi [endoplasmic reticulum] | several | - | ACSL5 | -
HMR_2983No2: (No2) | 0.00023148 prot_O95573 [extracellular] + pmet_HMR_2983 [endoplasmic reticulum] → ATP [endoplasmic reticulum] + CoA [endoplasmic reticulum] + omega-3-arachidonic acid [endoplasmic reticulum] | several | - | ACSL3 | -
HMR_2983No3: (No3) | 0.00023148 prot_P33121 [extracellular] + pmet_HMR_2983 [endoplasmic reticulum] → ATP [endoplasmic reticulum] + CoA [endoplasmic reticulum] + omega-3-arachidonic acid [endoplasmic reticulum] | several | - | ACSL1 | -
HMR_2983No4: (No4) | 0.00023148 prot_Q9ULC5 [extracellular] + pmet_HMR_2983 [endoplasmic reticulum] → ATP [endoplasmic reticulum] + CoA [endoplasmic reticulum] + omega-3-arachidonic acid [endoplasmic reticulum] | several | - | ACSL5 | -
arm_HMR_2984: (arm) | (5Z,8Z,11Z,14Z,17Z)-eicosapentaenoyl-CoA + AMP + PPi → pmet_HMR_2984 | endoplasmic reticulum | - | ACSL4 or ACSL3 or ACSL1 or ACSL5 | -
HMR_2984No1: (No1) | 0.00023148 prot_O60488 [extracellular] + pmet_HMR_2984 [endoplasmic reticulum] → ATP [endoplasmic reticulum] + CoA [endoplasmic reticulum] + EPA [endoplasmic reticulum] | several | - | ACSL4 | -
arm_HMR_2984_REV: (reversible) (arm) | ATP + CoA + EPA → pmet_HMR_2984_REV | endoplasmic reticulum | - | ACSL4 or ACSL3 or ACSL1 or ACSL5 | -
HMR_2984_REVNo1: (reversible) (No1) | 0.0095785 prot_O60488 [extracellular] + pmet_HMR_2984_REV [endoplasmic reticulum] → (5Z,8Z,11Z,14Z,17Z)-eicosapentaenoyl-CoA [endoplasmic reticulum] + AMP [endoplasmic reticulum] + PPi [endoplasmic reticulum] | several | - | ACSL4 | -
HMR_2984_REVNo2: (reversible) (No2) | 0.0095785 prot_O95573 [extracellular] + pmet_HMR_2984_REV [endoplasmic reticulum] → (5Z,8Z,11Z,14Z,17Z)-eicosapentaenoyl-CoA [endoplasmic reticulum] + AMP [endoplasmic reticulum] + PPi [endoplasmic reticulum] | several | - | ACSL3 | -
HMR_2984_REVNo3: (reversible) (No3) | 0.0095785 prot_P33121 [extracellular] + pmet_HMR_2984_REV [endoplasmic reticulum] → (5Z,8Z,11Z,14Z,17Z)-eicosapentaenoyl-CoA [endoplasmic reticulum] + AMP [endoplasmic reticulum] + PPi [endoplasmic reticulum] | several | - | ACSL1 | -
HMR_2984_REVNo4: (reversible) (No4) | 0.0095785 prot_Q9ULC5 [extracellular] + pmet_HMR_2984_REV [endoplasmic reticulum] → (5Z,8Z,11Z,14Z,17Z)-eicosapentaenoyl-CoA [endoplasmic reticulum] + AMP [endoplasmic reticulum] + PPi [endoplasmic reticulum] | several | - | ACSL5 | -
HMR_2984No2: (No2) | 0.00023148 prot_O95573 [extracellular] + pmet_HMR_2984 [endoplasmic reticulum] → ATP [endoplasmic reticulum] + CoA [endoplasmic reticulum] + EPA [endoplasmic reticulum] | several | - | ACSL3 | -
HMR_2984No3: (No3) | 0.00023148 prot_P33121 [extracellular] + pmet_HMR_2984 [endoplasmic reticulum] → ATP [endoplasmic reticulum] + CoA [endoplasmic reticulum] + EPA [endoplasmic reticulum] | several | - | ACSL1 | -
HMR_2984No4: (No4) | 0.00023148 prot_Q9ULC5 [extracellular] + pmet_HMR_2984 [endoplasmic reticulum] → ATP [endoplasmic reticulum] + CoA [endoplasmic reticulum] + EPA [endoplasmic reticulum] | several | - | ACSL5 | -
arm_HMR_2985: (arm) | (7Z,10Z,13Z,16Z,19Z)-docosapentaenoyl-CoA + AMP + PPi → pmet_HMR_2985 | endoplasmic reticulum | - | ACSL4 or ACSL3 or ACSL1 or ACSL5 | -
HMR_2985No1: (No1) | 0.00023148 prot_O60488 [extracellular] + pmet_HMR_2985 [endoplasmic reticulum] → ATP [endoplasmic reticulum] + CoA [endoplasmic reticulum] + DPA [endoplasmic reticulum] | several | - | ACSL4 | -
arm_HMR_2985_REV: (reversible) (arm) | ATP + CoA + DPA → pmet_HMR_2985_REV | endoplasmic reticulum | - | ACSL4 or ACSL3 or ACSL1 or ACSL5 | -
HMR_2985_REVNo1: (reversible) (No1) | 0.0095785 prot_O60488 [extracellular] + pmet_HMR_2985_REV [endoplasmic reticulum] → (7Z,10Z,13Z,16Z,19Z)-docosapentaenoyl-CoA [endoplasmic reticulum] + AMP [endoplasmic reticulum] + PPi [endoplasmic reticulum] | several | - | ACSL4 | -
HMR_2985_REVNo2: (reversible) (No2) | 0.0095785 prot_O95573 [extracellular] + pmet_HMR_2985_REV [endoplasmic reticulum] → (7Z,10Z,13Z,16Z,19Z)-docosapentaenoyl-CoA [endoplasmic reticulum] + AMP [endoplasmic reticulum] + PPi [endoplasmic reticulum] | several | - | ACSL3 | -
HMR_2985_REVNo3: (reversible) (No3) | 0.0095785 prot_P33121 [extracellular] + pmet_HMR_2985_REV [endoplasmic reticulum] → (7Z,10Z,13Z,16Z,19Z)-docosapentaenoyl-CoA [endoplasmic reticulum] + AMP [endoplasmic reticulum] + PPi [endoplasmic reticulum] | several | - | ACSL1 | -
HMR_2985_REVNo4: (reversible) (No4) | 0.0095785 prot_Q9ULC5 [extracellular] + pmet_HMR_2985_REV [endoplasmic reticulum] → (7Z,10Z,13Z,16Z,19Z)-docosapentaenoyl-CoA [endoplasmic reticulum] + AMP [endoplasmic reticulum] + PPi [endoplasmic reticulum] | several | - | ACSL5 | -
HMR_2985No2: (No2) | 0.00023148 prot_O95573 [extracellular] + pmet_HMR_2985 [endoplasmic reticulum] → ATP [endoplasmic reticulum] + CoA [endoplasmic reticulum] + DPA [endoplasmic reticulum] | several | - | ACSL3 | -
HMR_2985No3: (No3) | 0.00023148 prot_P33121 [extracellular] + pmet_HMR_2985 [endoplasmic reticulum] → ATP [endoplasmic reticulum] + CoA [endoplasmic reticulum] + DPA [endoplasmic reticulum] | several | - | ACSL1 | -
HMR_2985No4: (No4) | 0.00023148 prot_Q9ULC5 [extracellular] + pmet_HMR_2985 [endoplasmic reticulum] → ATP [endoplasmic reticulum] + CoA [endoplasmic reticulum] + DPA [endoplasmic reticulum] | several | - | ACSL5 | -
arm_HMR_2986: (arm) | (9Z,12Z,15Z,18Z,21Z)-TPA + ATP + CoA → pmet_HMR_2986 | endoplasmic reticulum | - | ACSL4 or ACSL3 or ACSL1 or ACSL5 | -
HMR_2986No1: (No1) | 0.0095785 prot_O60488 [extracellular] + pmet_HMR_2986 [endoplasmic reticulum] → (9Z,12Z,15Z,18Z,21Z)-tetracosapentaenoyl-CoA [endoplasmic reticulum] + AMP [endoplasmic reticulum] + PPi [endoplasmic reticulum] | several | - | ACSL4 | -
arm_HMR_2986_REV: (reversible) (arm) | (9Z,12Z,15Z,18Z,21Z)-tetracosapentaenoyl-CoA + AMP + PPi → pmet_HMR_2986_REV | endoplasmic reticulum | - | ACSL4 or ACSL3 or ACSL1 or ACSL5 | -
HMR_2986_REVNo1: (reversible) (No1) | 0.00023148 prot_O60488 [extracellular] + pmet_HMR_2986_REV [endoplasmic reticulum] → (9Z,12Z,15Z,18Z,21Z)-TPA [endoplasmic reticulum] + ATP [endoplasmic reticulum] + CoA [endoplasmic reticulum] | several | - | ACSL4 | -
HMR_2986_REVNo2: (reversible) (No2) | 0.00023148 prot_O95573 [extracellular] + pmet_HMR_2986_REV [endoplasmic reticulum] → (9Z,12Z,15Z,18Z,21Z)-TPA [endoplasmic reticulum] + ATP [endoplasmic reticulum] + CoA [endoplasmic reticulum] | several | - | ACSL3 | -
HMR_2986_REVNo3: (reversible) (No3) | 0.00023148 prot_P33121 [extracellular] + pmet_HMR_2986_REV [endoplasmic reticulum] → (9Z,12Z,15Z,18Z,21Z)-TPA [endoplasmic reticulum] + ATP [endoplasmic reticulum] + CoA [endoplasmic reticulum] | several | - | ACSL1 | -
HMR_2986_REVNo4: (reversible) (No4) | 0.00023148 prot_Q9ULC5 [extracellular] + pmet_HMR_2986_REV [endoplasmic reticulum] → (9Z,12Z,15Z,18Z,21Z)-TPA [endoplasmic reticulum] + ATP [endoplasmic reticulum] + CoA [endoplasmic reticulum] | several | - | ACSL5 | -
HMR_2986No2: (No2) | 0.0095785 prot_O95573 [extracellular] + pmet_HMR_2986 [endoplasmic reticulum] → (9Z,12Z,15Z,18Z,21Z)-tetracosapentaenoyl-CoA [endoplasmic reticulum] + AMP [endoplasmic reticulum] + PPi [endoplasmic reticulum] | several | - | ACSL3 | -
HMR_2986No3: (No3) | 0.0095785 prot_P33121 [extracellular] + pmet_HMR_2986 [endoplasmic reticulum] → (9Z,12Z,15Z,18Z,21Z)-tetracosapentaenoyl-CoA [endoplasmic reticulum] + AMP [endoplasmic reticulum] + PPi [endoplasmic reticulum] | several | - | ACSL1 | -
HMR_2986No4: (No4) | 0.0095785 prot_Q9ULC5 [extracellular] + pmet_HMR_2986 [endoplasmic reticulum] → (9Z,12Z,15Z,18Z,21Z)-tetracosapentaenoyl-CoA [endoplasmic reticulum] + AMP [endoplasmic reticulum] + PPi [endoplasmic reticulum] | several | - | ACSL5 | -
arm_HMR_2987: (arm) | (6Z,9Z,12Z,15Z,18Z,21Z)-THA + ATP + CoA → pmet_HMR_2987 | endoplasmic reticulum | - | ACSL4 or ACSL3 or ACSL1 or ACSL5 | -
HMR_2987No1: (No1) | 0.0095785 prot_O60488 [extracellular] + pmet_HMR_2987 [endoplasmic reticulum] → (6Z,9Z,12Z,15Z,18Z,21Z)-tetracosahexaenoyl-CoA [endoplasmic reticulum] + AMP [endoplasmic reticulum] + PPi [endoplasmic reticulum] | several | - | ACSL4 | -
arm_HMR_2987_REV: (reversible) (arm) | (6Z,9Z,12Z,15Z,18Z,21Z)-tetracosahexaenoyl-CoA + AMP + PPi → pmet_HMR_2987_REV | endoplasmic reticulum | - | ACSL4 or ACSL3 or ACSL1 or ACSL5 | -
HMR_2987_REVNo1: (reversible) (No1) | 0.00023148 prot_O60488 [extracellular] + pmet_HMR_2987_REV [endoplasmic reticulum] → (6Z,9Z,12Z,15Z,18Z,21Z)-THA [endoplasmic reticulum] + ATP [endoplasmic reticulum] + CoA [endoplasmic reticulum] | several | - | ACSL4 | -
HMR_2987_REVNo2: (reversible) (No2) | 0.00023148 prot_O95573 [extracellular] + pmet_HMR_2987_REV [endoplasmic reticulum] → (6Z,9Z,12Z,15Z,18Z,21Z)-THA [endoplasmic reticulum] + ATP [endoplasmic reticulum] + CoA [endoplasmic reticulum] | several | - | ACSL3 | -
HMR_2987_REVNo3: (reversible) (No3) | 0.00023148 prot_P33121 [extracellular] + pmet_HMR_2987_REV [endoplasmic reticulum] → (6Z,9Z,12Z,15Z,18Z,21Z)-THA [endoplasmic reticulum] + ATP [endoplasmic reticulum] + CoA [endoplasmic reticulum] | several | - | ACSL1 | -
HMR_2987_REVNo4: (reversible) (No4) | 0.00023148 prot_Q9ULC5 [extracellular] + pmet_HMR_2987_REV [endoplasmic reticulum] → (6Z,9Z,12Z,15Z,18Z,21Z)-THA [endoplasmic reticulum] + ATP [endoplasmic reticulum] + CoA [endoplasmic reticulum] | several | - | ACSL5 | -
HMR_2987No2: (No2) | 0.0095785 prot_O95573 [extracellular] + pmet_HMR_2987 [endoplasmic reticulum] → (6Z,9Z,12Z,15Z,18Z,21Z)-tetracosahexaenoyl-CoA [endoplasmic reticulum] + AMP [endoplasmic reticulum] + PPi [endoplasmic reticulum] | several | - | ACSL3 | -